One subsystem of Klebsiella_pneumoniae_subsp._pneumoniae_HS11286_Metacyc (JunGeng/Microbiota-D3), a genome-scale metabolic model of Klebsiella pneumoniae subsp. pneumoniae HS11286: 7 reactions and 9 genes.

- chorismate <=> isochorismate in the system. isochorismate synthase;vibriobactin-specific isochorismate synthase (EC 5.4.4.2), encoded by KPHS_14460 [YP_005225746.1] or KPHS_34610 [YP_005227761.1] or KPHS_37300 [YP_005228030.1].
- 2-oxoglutarate + isochorismate + H+ => CO2 + 2-succinyl-5-enolpyruvoyl-6-hydroxy-3-cyclohexene-1-carboxylate in the system. 2-succinyl-6-hydroxy-2,4-cyclohexadiene-1-carboxylate synthase;2-succinyl-5-enolpyruvyl-6-hydroxy-3-cyclohexene-1-carboxylate synthase (EC 2.2.1.9), encoded by KPHS_37290 [YP_005228029.1].
- 2-succinyl-5-enolpyruvoyl-6-hydroxy-3-cyclohexene-1-carboxylate => (1R,6R)-6-hydroxy-2-succinylcyclohexa-2,4-diene-1-carboxylate + pyruvate in the system. (1R,6R)-2-succinyl-6-hydroxy-2,4-cyclohexadiene-1-carboxylate synthase (EC 4.2.99.20), encoded by KPHS_37280 [YP_005228028.1].
- (1R,6R)-6-hydroxy-2-succinylcyclohexa-2,4-diene-1-carboxylate => 2-succinylbenzoate + H2O in the system. o-succinylbenzoate synthase;O-succinylbenzoate synthase (EC 4.2.1.113), encoded by KPHS_37260 [YP_005228026.1].
- ATP + CoA + 2-succinylbenzoate => AMP + 4-(2'-carboxyphenyl)-4-oxobutyryl-CoA + diphosphate in the system. 2-succinylbenzoate--CoA ligase;o-succinylbenzoatemdashCoA ligase;o-succinylbenzoate--CoA ligase;O-succinylbenzoate-CoA ligase (EC 6.2.1.26), encoded by KPHS_37250 [YP_005228025.1].
- 4-(2'-carboxyphenyl)-4-oxobutyryl-CoA + H+ => 1,4-dihydroxy-2-naphthoyl-CoA + H2O in the system. 1,4-dihydroxy-2-naphthoyl-CoA synthase (EC 4.1.3.36), encoded by KPHS_37270 [YP_005228027.1].
- 1,4-dihydroxy-2-naphthoyl-CoA + H2O => CoA + 1,4-dihydroxy-2-naphthoate + H+ in the system. 1,4-dihydroxy-2-naphthoyl-CoA hydrolase;1,4-dihydroxy-2-naphthoyl-CoA thiolesterase;1,4-dihydroxy-2-naphthoyl-CoA thioesterase (EC 3.1.2.28), encoded by KPHS_31480 [YP_005227448.1].

Subsystem: 2-carboxy-1,4-naphthoquinol biosynthesis